One subsystem of SRR9219863.asm1 (Gibbons-Lab/2021_microbiome_course_data), a genome-scale metabolic model of an organism or community that the file does not name: 10 reactions and 8 genes.
The model file names no subsystems; reactions are grouped by the subsystem or pathway that their identifiers have in BiGG, VMH, KEGG or MetaCyc, so a group may be only a fragment of its pathway.

reaction | equation | compartment | EC | gene rule | PMID
Benzyl alcohol dehydrogenase | Benzyl alcohol + Nicotinamide adenine dinucleotide <-> Benzaldehyde + H+ + Nicotinamide adenine dinucleotide - reduced | cytosol | 1.1.1.1, 1.1.1.21, 1.1.1.90 | k141_677_136 | -
Benzaldehyde dehydrogenase | Benzaldehyde + H2O + Nicotinamide adenine dinucleotide <-> Benzoate + 2 H+ + Nicotinamide adenine dinucleotide - reduced | cytosol | 1.2.1.28, 1.2.1.29 | k141_212_8 | -
Benzoate CoA ligase | ATP + Benzoate + Coenzyme A + 4 H+ -> AMP + Benzoyl-CoA + Diphosphate | cytosol | 6.2.1.25 | k141_549_2 | -
Succinyl:benzoate CoA transferase | Benzoate + 4 H+ + Succinyl-CoA <-> Benzoyl-CoA + Succinate | cytosol | - | - | -
Benzylsuccinate CoA-transferase | Benzylsuccinate + Succinyl-CoA <-> Benzylsuccinyl-CoA + Succinate | cytosol | 2.8.3.15 | k141_870_2 | -
Benzylsuccinyl-CoA dehydrogenase | Benzylsuccinyl-CoA + Flavin adenine dinucleotide oxidized <-> Flavin adenine dinucleotide reduced + E-Phenylitaconyl-CoA | cytosol | - | - | -
Phenylitaconyl-CoA hydratase | H2O + E-Phenylitaconyl-CoA <-> (Hydroxymethylphenyl)succinyl-CoA | cytosol | 4.2.1.- | k141_204_100 | -
2-[hydroxy(phenyl)methyl]-succinyl-CoA dehydrogenase | (Hydroxymethylphenyl)succinyl-CoA + Nicotinamide adenine dinucleotide <-> H+ + Nicotinamide adenine dinucleotide - reduced + O-Succinylbenzoyl-CoA | cytosol | - | k141_212_118 | -
Benzylsuccinate synthase | Fumarate + Toluene <-> Benzylsuccinate | cytosol | 4.1.99.11 | k141_103_20 and k141_545_154 | -
4-hydroxybenzaldehyde dehydrogenase | 4-Hydroxybenzaldehyde + H2O + Nicotinamide adenine dinucleotide <-> 4-Hydroxybenzoate + 2 H+ + Nicotinamide adenine dinucleotide - reduced | cytosol | 1.2.1.28, 1.2.1.64 | k141_212_8 | -

Genes: k141_549_2, k141_677_136, k141_212_8, k141_870_2, k141_103_20, k141_545_154, k141_212_118, k141_204_100

Subsystem: Aromatic Compound degradation